starch biosynthesis in an organism or community that the file does not name
Subsystem of Rectum.out.p_ctg.gfa.seq.fa.len.linear.fa.bin.1282 (ParkinsonLab/ChickenGIT_modeling), a genome-scale metabolic model of an organism or community that the file does not name. It holds 5 reactions and 1 gene.
The model file names no subsystems; reactions are grouped by the subsystem or pathway that their identifiers have in BiGG, VMH, KEGG or MetaCyc, so a group may be only a fragment of its pathway.

1. alpha-D-Glucose 1-phosphate 1,6-phosphomutase (rxn00704_c0), EC 5.4.2.2, 2.7.5.1
   Glucose-1-phosphate ⇌ D-glucose-6-phosphate  (cytosol)
   Genes: Rectum_out_p_ctg_gfa_seq_fa_len_linear_f_305369_306673
   KEGG R08639; MetaNetX MNXR102548

2. D-Ribose 1,5-phosphomutase (rxn00778_c0), EC 5.4.2.2, 2.7.5.1
   Ribose 1-phosphate ⇌ ribose-5-phosphate  (cytosol)
   Genes: Rectum_out_p_ctg_gfa_seq_fa_len_linear_f_305369_306673
   MetaNetX MNXR106810

3. alpha-D-Hexose 1-phosphate 1,6-phosphomutase (rxn02379_c0), EC 5.4.2.2, 2.7.5.1
   alpha-D-Hexose 1-phosphate ⇌ alpha-D-Hexose 6-phosphate  (cytosol)
   Genes: Rectum_out_p_ctg_gfa_seq_fa_len_linear_f_305369_306673
   KEGG R03319; MetaNetX MNXR108091

4. alpha-D-glucose 1,6-phosphomutase (rxn12204_c0), EC 5.4.2.2, 2.7.5.1
   Glucose-1-phosphate ⇌ beta-D-Glucose 6-phosphate  (cytosol)
   Genes: Rectum_out_p_ctg_gfa_seq_fa_len_linear_f_305369_306673

5. D-Ribose 1,5-phosphomutase (rxn15115_c0), EC 5.4.2.2, 2.7.5.1
   Ribose 1-phosphate ⇌ alpha-D-Ribose 5-phosphate  (cytosol)
   Genes: Rectum_out_p_ctg_gfa_seq_fa_len_linear_f_305369_306673